methylaspartate cycle in an organism or community that the file does not name
Subsystem of filtered-Reactions.tbl (DriesClose/Validation-PaRMMoSaHN), a genome-scale metabolic model of an organism or community that the file does not name. It holds 24 reactions and 9 genes.

reaction | equation | compartment | EC | gene rule | PMID
rxn00182_c0: L-Glutamate:NAD+ oxidoreductase (deaminating) | H2O + NAD + L-Glutamate <-> H+ + NH3 + NADH + 2-Oxoglutarate | cytosol | 1.4.1.2 | KMAKEL_18005 | -
rxn00799_c0: (S)-malate hydro-lyase (fumarate-forming) | L-Malate <-> H2O + Fumarate | cytosol | 4.2.1.2 | KMAKEL_05965 | -
rxn08527_c0: fumarate reductase | Fumarate + Menaquinol 8 -> Succinate + Menaquinone 8 | cytosol | 1.3.5.1 | KMAKEL_05355 or KMAKEL_05360 or KMAKEL_16890 | -
rxn09272_c0: fumarate reductase complex (i.e. FRD, involved in anaerobic respiration, repressed in aerobic respiration) | Succinate + Ubiquinone-8 -> Fumarate + Ubiquinol-8 | cytosol | 1.3.5.1 | KMAKEL_05355 or KMAKEL_05360 or KMAKEL_16890 | -
rxn08528_c0: fumarate reductase | Fumarate + 2-Demethylmenaquinol 8 -> Succinate + 2-Demethylmenaquinone 8 | cytosol | 1.3.5.1 | KMAKEL_05355 or KMAKEL_05360 or KMAKEL_16890 | -
rxn09417_c0: Succinic dehydrogenase | Succinate + Ubiquinone-6 -> Fumarate + Ubiquinol-6 | cytosol | 1.3.5.1 | KMAKEL_05355 or KMAKEL_05360 or KMAKEL_16890 | -
rxn13706_c0: succinate dehydrogenase (menaquinol 7:0 proton) | Fumarate [cytosol] + mql7 [extracellular space] <-> Succinate [cytosol] + Menaquinone 7 [extracellular space] | several | 1.3.5.1 | KMAKEL_05355 or KMAKEL_05360 or KMAKEL_16890 | -
rxn13707_c0: succinate dehydrogenase (methylmenaquinol 7: 0proton) | Fumarate [cytosol] + methymenaquinol 7 [extracellular space] -> Succinate [cytosol] + methylmenaquinone 7 [extracellular space] | several | 1.3.5.1 | KMAKEL_05355 or KMAKEL_05360 or KMAKEL_16890 | -
rxn00973_c0: citrate hydroxymutase | Citrate <-> Isocitrate | cytosol | 4.2.1.3, 4.2.1.4 | KMAKEL_08245 or KMAKEL_11535 | -
rxn00198_c0: Isocitrate:NADP+ oxidoreductase (decarboxylating) | NADP + Isocitrate -> CO2 + 2-Oxoglutarate + NADPH | cytosol | 1.1.1.42 | KMAKEL_16150 | -
rxn01387_c0: Isocitrate:NADP+ oxidoreductase (decarboxylating) | NADP + Isocitrate <-> H+ + NADPH + Oxalosuccinate | cytosol | 1.1.1.42 | KMAKEL_16150 | -
rxn00199_c0: oxalosuccinate carboxy-lyase (2-oxoglutarate-forming) | H+ + Oxalosuccinate -> CO2 + 2-Oxoglutarate | cytosol | 1.1.1.42 | KMAKEL_16150 | -
rxn15278_c0: Isocitrate:NADP+ oxidoreductase | NADP + D-threo-Isocitric acid <-> H+ + NADPH + Oxalosuccinate | cytosol | 1.1.1.42 | KMAKEL_16150 | -
rxn15279_c0: Isocitrate:NADP+ oxidoreductase | NADP + D-erythro-Isocitric acid <-> H+ + NADPH + Oxalosuccinate | cytosol | 1.1.1.42 | KMAKEL_16150 | -
rxn01388_c0: isocitrate hydro-lyase (cis-aconitate-forming) | Isocitrate <-> H2O + cis-Aconitate | cytosol | 4.2.1.3, 4.2.1.4 | KMAKEL_08245 or KMAKEL_11535 | -
rxn00974_c0: citrate hydro-lyase (cis-aconitate-forming) | Citrate <-> H2O + cis-Aconitate | cytosol | 4.2.1.3, 4.2.1.4 | KMAKEL_08245 or KMAKEL_11535 | -
rxn15280_c0: isocitrate hydro-lyase (cis-aconitate-forming) | D-threo-Isocitric acid <-> H2O + cis-Aconitate | cytosol | 4.2.1.3, 4.2.1.4 | KMAKEL_08245 or KMAKEL_11535 | -
rxn15281_c0: isocitrate hydro-lyase (cis-aconitate-forming) | D-erythro-Isocitric acid <-> H2O + cis-Aconitate | cytosol | 4.2.1.3, 4.2.1.4 | KMAKEL_08245 or KMAKEL_11535 | -
rxn01355_c0: Propanoyl-CoA:carbon-dioxide ligase (ADP-forming) | ATP + H2CO3 + Propionyl-CoA -> H+ + ADP + Phosphate + D-methylmalonyl-CoA | cytosol | 6.4.1.3 | KMAKEL_21545 | -
rxn14157_c0: butanoyl-CoA:carbon-dioxide ligase (ADP-forming) | 4 H+ + ATP + H2CO3 + Butyryl-CoA -> ADP + Phosphate + Ethylmalonyl-CoA | cytosol | 6.4.1.3 | KMAKEL_21545 | -
rxn15171_c0: citrate hydroxymutase | Citrate <-> D-threo-Isocitric acid | cytosol | 4.2.1.3, 4.2.1.4 | KMAKEL_08245 or KMAKEL_11535 | -
rxn15022_c0: Isocitrate:NADP+ oxidoreductase (decarboxylating) | NADP + D-threo-Isocitric acid -> CO2 + 2-Oxoglutarate + NADPH | cytosol | 1.1.1.42 | KMAKEL_16150 | -
rxn15172_c0: citrate hydroxymutase | Citrate <-> D-erythro-Isocitric acid | cytosol | 4.2.1.3, 4.2.1.4 | KMAKEL_08245 or KMAKEL_11535 | -
rxn15023_c0: Isocitrate:NADP+ oxidoreductase (decarboxylating) | NADP + D-erythro-Isocitric acid -> CO2 + 2-Oxoglutarate + NADPH | cytosol | 1.1.1.42 | KMAKEL_16150 | -

Genes: KMAKEL_18005, KMAKEL_16150, KMAKEL_05965, KMAKEL_08245, KMAKEL_11535, KMAKEL_21545, KMAKEL_05355, KMAKEL_05360, KMAKEL_16890